One subsystem of AGORA2 Salmonella enterica subsp enterica serovar Agona str 55 U 08, a genome-scale metabolic model of Salmonella enterica subsp enterica serovar Agona str 55 U 08, version 2.01: 4 reactions and 8 genes.

1. Retinol Dehydrogenase (All-Trans), EC 1.1.1.1, 1.1.1.105
   NAD+ + All-trans-Retinol ⇌ H+ + NADH + All-trans-Retinal  (cytosol)
   Genes: SA55_RS16125 or SA55_RS26575 or WP_000152567.1 or WP_000864936.1 or SA55_RS17045

2. Retinol Isomerase (11-Cis), EC 5.2.1.7
   All-trans-Retinol ⇌ 11-cis-retinol  (cytosol)
   Genes: WP_001216339.1

3. Long-Chain-Alcohol O-Fatty-Acyltransferase, EC 2.3.1.75, 2.3.1.76, 2.3.1.135
   Palmitoyl-CoA (n-C16:0CoA) + 11-cis-retinol ⇌ 11-Cis-Retinyl-Palmitate + CoA  (cytosol)
   Genes: WP_000086692.1 or SA55_RS07680

4. Acyl-CoA:retinol O-acyltransferase
   Acyl coenzyme A + All-trans-Retinol ⇌ Retinyl Ester + CoA + H+  (cytosol)
   Genes: WP_000086692.1 or SA55_RS07680

Subsystem: Vitamin A metabolism